Fatty acid synthesis in Homo sapiens (part 1 of 2)
Subsystem of simpleRev_recon3 (sysbiolux/ISB705MetabolicNetworkModeling), a genome-scale metabolic model of Homo sapiens. It holds 239 reactions and 61 genes.

- Oxygen + H+ + NADH + Alpha-Linolenoyl Coenzyme A => 2 H2O + NAD+ + Stearidonoyl Coenzyme A in the cytosol. Fatty Acyl Coenzyme A Desaturase (N-C18:2CoA -> N-C18:3CoA) (EC 1.14.19.1), encoded by FADS2. for homo sapiens, noted to actually be NADH-cyt b5, using NADH at present NJ
- Oxygen + 5 H+ + 4 NADPH + Stearidonoyl Coenzyme A + Malonyl Coenzyme A => 3 H2O + 4 NADP+ + CO2 + CoA + (8Z,11Z,14Z,17Z)-Eicosatetraenoyl Coenzyme A in the cytosol. Fatty-Acyl Coenzyme A Elongation (N-C20:4CoA) (EC 2.3.1.86), encoded by ELOVL4 or ELOVL6 or ELOVL5 or ELOVL2. PMID 11138005, 15189125. fatty acid elongation step NJ
- Oxygen + H+ + NADH + (8Z,11Z,14Z,17Z)-Eicosatetraenoyl Coenzyme A => 2 H2O + NAD+ + Eicosa-5,8,11,14,17-All-Cis-Pentaenoyl Coenzyme A in the cytosol. Fatty Acyl Coenzyme A Desaturase (N-C20:4CoA -> N-C20:5CoA) (EC 1.14.19.1), encoded by FADS1. for homo sapiens, noted to actually be NADH-cyt b5, using NADH at present NJ
- Oxygen + 5 H+ + 4 NADPH + Eicosa-5,8,11,14,17-All-Cis-Pentaenoyl Coenzyme A + Malonyl Coenzyme A => 3 H2O + 4 NADP+ + CO2 + CoA + Docosa-7,10,13,16,19-All-Cis-Pentaenoyl Coenzyme A in the cytosol. Fatty-Acyl Coenzyme A Elongation (N-C20:5CoA) (EC 2.3.1.86), encoded by ELOVL4 or ELOVL6 or ELOVL5 or ELOVL2. PMID 11138005, 15189125. fatty acid elongation step NJ
- Oxygen + H+ + NADPH + Docosa-7,10,13,16,19-All-Cis-Pentaenoyl Coenzyme A => 2 H2O + NADP+ + Cervonyl Coenzyme A in the cytosol. HMR 2495 (EC 2.3.1.199), no gene assigned.
- Oxygen + H+ + NADPH + (8Z,11Z,14Z,17Z)-Eicosatetraenoyl Coenzyme A => 2 H2O + NADP+ + Eicosa-5,8,11,14,17-All-Cis-Pentaenoyl Coenzyme A in the cytosol. HMR 2484 (EC 1.14.19.-), encoded by FADS2 or FADS1 or FADS3.
- Oxygen + H+ + NADH + Linoleic Coenzyme A => 2 H2O + NAD+ + Gamma-Linolenoyl Coenzyme A in the cytosol. Fatty Acyl Coenzyme A Desaturase (N-C18:2CoA -> N-C18:3CoA) (EC 1.14.99.25), encoded by FADS2 or FADS1. for homo sapiens, noted to actually be NADH-cyt b5, using NADH at present NJ
- Oxygen + 5 H+ + 4 NADPH + Gamma-Linolenoyl Coenzyme A + Malonyl Coenzyme A => 3 H2O + 4 NADP+ + CO2 + CoA + Dihomo-Gamma-Linolenyl Coenzyme A in the cytosol. Fatty-Acyl Coenzyme A Elongation (N-C18:3CoA) (EC 2.3.1.86), encoded by ELOVL4 or ELOVL6 or ELOVL5 or ELOVL2. PMID 11138005, 15189125. fatty acid elongation step NJ
- Oxygen + H+ + NADH + Dihomo-Gamma-Linolenyl Coenzyme A => 2 H2O + NAD+ + Arachidonoyl Coenzyme A in the cytosol. Fatty Acyl Coenzyme A Desaturase (N-C20:3CoA -> N-C20:4CoA) (EC 1.14.19.1), encoded by FADS1. for homo sapiens, noted to actually be NADH-cyt b5, using NADH at present NJ
- Oxygen + 5 H+ + 4 NADPH + Arachidonoyl Coenzyme A + Malonyl Coenzyme A => 3 H2O + 4 NADP+ + CO2 + CoA + Adrenoyl Coenzyme A in the cytosol. Fatty-Acyl Coenzyme A Elongation (N-C20:4CoA) (EC 2.3.1.86), encoded by ELOVL4 or ELOVL6 or ELOVL5 or ELOVL2. PMID 11138005, 15189125. fatty acid elongation step NJ
- Oxygen + H+ + NADPH + Adrenoyl Coenzyme A => 2 H2O + NADP+ + (4Z,7Z,10Z,13Z,16Z)-Docosapentaenoyl Coenzyme A in the cytosol. HMR 2393 (EC 2.3.1.85), no gene assigned.
- H+ + Adrenoyl Coenzyme A + Malonyl Coenzyme A => CO2 + CoA + 3-Oxo-Tetracosa-9,12,15,18-All-Cis-Tetraenoyl Coenzyme A in the cytosol. Very-Long-Chain 3-Oxoacyl Coenzyme A Synthase (EC 2.3.1.199), encoded by ELOVL5 or ELOVL1 or ELOVL4 or ELOVL3 or ELOVL7 or ELOVL6 or ELOVL2.
- Oxygen + H+ + NADPH + Dihomo-Gamma-Linolenyl Coenzyme A => 2 H2O + NADP+ + Arachidonoyl Coenzyme A in the cytosol. HMR 2380 (EC 1.14.19.-), encoded by FADS2 or FADS1 or FADS3.
- H+ + NADH + Oxygen + Adrenoyl Coenzyme A => NAD+ + 2 H2O + (4Z,7Z,10Z,13Z,16Z)-Docosapentaenoyl Coenzyme A in the peroxisome. Fatty Acyl Coenzyme A Desaturase (N-C22:4CoA -> N-C22:5CoA) (EC 1.14.19.1), no gene assigned.
- H+ + NADH + Oxygen + Docosa-7,10,13,16,19-All-Cis-Pentaenoyl Coenzyme A => NAD+ + 2 H2O + Cervonyl Coenzyme A in the peroxisome. Fatty Acyl Coenzyme A Desaturase (N-C22:5CoA -> N-C22:6CoA) (EC 1.14.19.1), no gene assigned.
- Oxygen + H+ + NADH + (9Z,12Z,15Z,18Z,21Z)-Tetracosapentaenoyl Coenzyme A => 2 H2O + NAD+ + Tetracosa-6,9,12,15,18,21-All-Cis-Hexaenoyl Coenzyme A in the cytosol. Fatty Acyl Coenzyme A Desaturase (N-C24:5CoA -> N-C24:6CoA) (EC 1.14.99.25), encoded by FADS2. for homo sapiens, noted to actually be NADH-cyt b5, using NADH at present NJ
- 9 H+ + 6 NADPH + Acetyl Coenzyme A + 3 Malonyl Coenzyme A => 3 H2O + 6 NADP+ + 3 CO2 + 3 CoA + Octanoyl Coenzyme A (N-C8:0 Coenzyme A) in the cytosol. Fatty Acyl Coenzyme A Synthase (N-C8:0CoA), Lumped Reaction (EC 2.3.1.86), encoded by FASN. PMID 11756679, 15507492, 2669958.
- 3 H+ + 2 NADPH + Octanoyl Coenzyme A (N-C8:0 Coenzyme A) + Malonyl Coenzyme A => H2O + 2 NADP+ + CO2 + CoA + Decanoyl Coenzyme A (N-C10:0 Coenzyme A) in the cytosol. Fatty Acyl Coenzyme A Synthase (N-C10:0CoA) (EC 2.3.1.86), encoded by (FASN) or (FASN and ELOVL6) and (ELOVL5) and (ELOVL2). PMID 11756679, 15507492, 2669958.
- 3 H+ + 2 NADPH + Malonyl Coenzyme A + Decanoyl Coenzyme A (N-C10:0 Coenzyme A) => H2O + 2 NADP+ + CO2 + CoA + Lauroyl Coenzyme A in the cytosol. Fatty-Acyl Coenzyme A Synthase (N-C12:0CoA) (EC 2.3.1.86), encoded by (FASN) or (FASN and ELOVL6) and (ELOVL5) and (ELOVL2). PMID 11756679, 15507492.
- 3 H+ + 2 NADPH + Malonyl Coenzyme A + Lauroyl Coenzyme A => H2O + 2 NADP+ + CO2 + CoA + Myristoyl Coenzyme A in the cytosol. Fatty-Acyl Coenzyme A Synthase (N-C14:0CoA) (EC 2.3.1.86), encoded by (FASN) or (FASN and ELOVL6) and (ELOVL5) and (ELOVL2). PMID 11756679, 15507492, 2669958.
- 3 H+ + 2 NADPH + Myristoyl Coenzyme A + Malonyl Coenzyme A => H2O + 2 NADP+ + CO2 + CoA + Palmitoyl Coenzyme A (N-C16:0 Coenzyme A) in the cytosol. Fatty-Acyl Coenzyme A Synthase (N-C16:0CoA) (EC 2.3.1.86), encoded by (FASN) or (FASN and ELOVL6) and (ELOVL5) and (ELOVL2). PMID 11756679, 15507492, 2669958.
- Oxygen + H+ + NADH + Palmitoyl Coenzyme A (N-C16:0 Coenzyme A) => 2 H2O + NAD+ + Palmitoleyl Coenzyme A in the cytosol. Palmitoyl Coenzyme A Desaturase (N-C16:0CoA -> N-C16:1CoA) (EC 1.14.19.1), encoded by SCD. PMID 14967823. for homo sapiens, noted to actually be NADH-cyt b5, using NADH at present NJ
- H+ + Palmitoleyl Coenzyme A + Malonyl Coenzyme A => CO2 + CoA + 3-Oxo-Cis-9-Octadecenoyl Coenzyme A in the cytosol. RE3241 (EC 2.3.1.16), encoded by ELOVL4 or ELOVL6 or ELOVL5 or ELOVL2. PMID 10970790.
- H+ + NADPH + 3-Oxo-Cis-9-Octadecenoyl Coenzyme A => NADP+ + 3(S)-Hydroxy-Cis-9-Octadecenoyl Coenzyme A in the cytosol. RE3242 (EC 2.3.1.16), no gene assigned. PMID 10970790.
- 3(S)-Hydroxy-Cis-9-Octadecenoyl Coenzyme A => H2O + Trans,Cis-2,9-Octadecadienoyl Coenzyme A in the cytosol. RE3243 (EC 4.2.1.17), no gene assigned. PMID 10970790, 11567032, 2114179.
- H+ + NADPH + Trans,Cis-2,9-Octadecadienoyl Coenzyme A => NADP+ + Octadecenoyl Coenzyme A (N-C18:1 Coenzyme A) in the cytosol. RE3244 (EC 5.1.99.4), no gene assigned. PMID 10970790. IT - fixed proton
- Oxygen + H+ + NADH + Octadecenoyl Coenzyme A (N-C18:1 Coenzyme A) => 2 H2O + NAD+ + (6Z,9Z)-Octadecadienoyl Coenzyme A in the cytosol. Fatty Acyl Coenzyme A Desaturase (N-C18:1CoA -> N-C18:2CoA) (EC 1.14.99.25), encoded by FADS2. for homo sapiens, noted to actually be NADH-cyt b5, using NADH at present NJ
- H+ + (6Z,9Z)-Octadecadienoyl Coenzyme A + Malonyl Coenzyme A => CO2 + CoA + 3-Oxo-Eicosadienoyl Coenzyme A in the cytosol. Very-Long-Chain 3-Oxoacyl Coenzyme A Synthase (EC 2.3.1.199), encoded by ELOVL5 or ELOVL1 or ELOVL4 or ELOVL3 or ELOVL7 or ELOVL6 or ELOVL2. PMID 10970790.
- H+ + NADPH + 3-Oxo-Eicosadienoyl Coenzyme A => NADP+ + 3(S)-Hydroxy-3-Oxo-Eicosadienoyl Coenzyme A in the cytosol. Very-Long-Chain 3-Oxoacyl Coenzyme A Reductase (EC 1.1.1.330), encoded by HSD17B12. PMID 10970790.
- 3(S)-Hydroxy-3-Oxo-Eicosadienoyl Coenzyme A => H2O + Trans,Cis-2,8,11-Eicosatrienoyl Coenzyme A in the cytosol. Very-Long-Chain (3R)-3-Hydroxyacyl Coenzyme A Dehydratase (EC 4.2.1.134), encoded by HACD3 or HIGD2A or HACD1 or HACD4 or HACD2. PMID 10970790.
- H+ + NADPH + Trans,Cis-2,8,11-Eicosatrienoyl Coenzyme A => NADP+ + 8Z,11Z-Eicosadienoyl Coenzyme A in the cytosol. Very-Long-Chain Enoyl Coenzyme A Reductase (EC 1.3.1.93), encoded by TECR or TECRL. PMID 10970790.
- Oxygen + H+ + NADPH + 8Z,11Z-Eicosadienoyl Coenzyme A => 2 H2O + NADP+ + 5Z,8Z,11Z-Eicosatrienoyl Coenzyme A in the cytosol. HMR 2365 (EC 1.14.19.-), encoded by FADS2 or FADS1 or FADS3.
- H+ + Octadecenoyl Coenzyme A (N-C18:1 Coenzyme A) + Malonyl Coenzyme A => CO2 + CoA + 3-Oxo-11-Cis-Eicosenoyl Coenzyme A in the cytosol. RE3224, encoded by ELOVL4 or ELOVL6 or ELOVL5 or ELOVL2. PMID 10970790.
- H+ + NADPH + 3-Oxo-11-Cis-Eicosenoyl Coenzyme A => NADP+ + 3(S)-Hydroxy-11-Cis-Eicosenoyl Coenzyme A in the cytosol. RE3227, no gene assigned. PMID 10970790.
- 3(S)-Hydroxy-11-Cis-Eicosenoyl Coenzyme A => H2O + Trans,Cis-2,11-Eicosadienoyl Coenzyme A in the cytosol. RE3228, no gene assigned. PMID 10970790.
- H+ + NADPH + Trans,Cis-2,11-Eicosadienoyl Coenzyme A => NADP+ + 11Z-Eicosenoyl Coenzyme A in the cytosol. RE3229, no gene assigned. PMID 10970790.
- H+ + Malonyl Coenzyme A + 11Z-Eicosenoyl Coenzyme A => CO2 + CoA + 3-Oxo-13Cis-Docosenoyl Coenzyme A in the cytosol. RE3225, encoded by ELOVL4 or ELOVL6 or ELOVL5 or ELOVL2. PMID 10970790.
- H+ + NADPH + 3-Oxo-13Cis-Docosenoyl Coenzyme A => NADP+ + 3(S)-Hydroxy-13Cis-Docosenoyl Coenzyme A in the cytosol. RE3230, no gene assigned. PMID 10970790.
- 3(S)-Hydroxy-13Cis-Docosenoyl Coenzyme A => H2O + Trans,Cis-2,13-Docosadienoyl Coenzyme A in the cytosol. RE3231, no gene assigned. PMID 10970790.
- H+ + NADPH + Trans,Cis-2,13-Docosadienoyl Coenzyme A => NADP+ + Docosenoyl Coenzyme A in the cytosol. RE3232, no gene assigned. PMID 10970790.
- H+ + Malonyl Coenzyme A + Docosenoyl Coenzyme A => CO2 + CoA + 3-Oxo-Cis-15-Tetracosaenoyl Coenzyme A in the cytosol. RE3226, encoded by ELOVL4 or ELOVL6 or ELOVL5 or ELOVL2. PMID 10970790.
- H+ + NADPH + 3-Oxo-Cis-15-Tetracosaenoyl Coenzyme A => NADP+ + 3(S)-Hydroxy-Cis-15-Tetracosaenoyl Coenzyme A in the cytosol. RE3234, no gene assigned. PMID 10970790.
- 3(S)-Hydroxy-Cis-15-Tetracosaenoyl Coenzyme A => H2O + Trans,Cis-2,15-Tetracosadienoyl Coenzyme A in the cytosol. RE3235 (EC 1.1.1.35), no gene assigned. PMID 10970790.
- H+ + NADPH + Trans,Cis-2,15-Tetracosadienoyl Coenzyme A => NADP+ + Cis-15-Tetracosenoyl Coenzyme A in the cytosol. RE3236, no gene assigned. PMID 10970790.
- H2O + Cis-15-Tetracosenoyl Coenzyme A <=> H+ + CoA + Nervonic Acid in the cytosol. RE3237 (EC 1.3.99.3), no gene assigned.
- H+ + Cis-15-Tetracosenoyl Coenzyme A + Malonyl Coenzyme A => CO2 + CoA + 3-Oxo-Hexacosenoyl Coenzyme A in the cytosol. Very-Long-Chain 3-Oxoacyl Coenzyme A Synthase (EC 2.3.1.199), encoded by ELOVL5 or ELOVL1 or ELOVL4 or ELOVL3 or ELOVL7 or ELOVL6 or ELOVL2. PMID 10970790.
- H+ + NADPH + 3-Oxo-Hexacosenoyl Coenzyme A => NADP+ + 3(S)-Hydroxy-Hexacosenoyl Coenzyme A in the cytosol. Very-Long-Chain 3-Oxoacyl Coenzyme A Reductase (EC 1.1.1.330), encoded by HSD17B12. PMID 10970790.
- 3(S)-Hydroxy-Hexacosenoyl Coenzyme A => H2O + Trans,Cis-2,17-Hexacosadienoyl Coenzyme A in the cytosol. Very-Long-Chain (3R)-3-Hydroxyacyl Coenzyme A Dehydratase (EC 4.2.1.134), encoded by HACD3 or HIGD2A or HACD1 or HACD4 or HACD2. PMID 10970790.
- H+ + NADPH + Trans,Cis-2,17-Hexacosadienoyl Coenzyme A => NADP+ + 17Z-Hexacosenoyl Coenzyme A in the cytosol. Very-Long-Chain Enoyl Coenzyme A Reductase (EC 1.3.1.93), encoded by TECR or TECRL. PMID 10970790.
- H2O + Docosenoyl Coenzyme A <=> H+ + CoA + 13-Docosenoate in the cytosol. RE3239 (EC 1.3.99.3), no gene assigned.
- ATP + CoA + 13-Docosenoate => AMP + Diphosphate + Docosenoyl Coenzyme A in the cytosol. Long-Chain-Fatty-Acid Coenzyme A Ligase (EC 6.2.1.3), encoded by ACSL4 or ACSBG1 or ACSL3 or ACSBG2 or SLC27A2 or ACSL1 or ACSL6 or ACSL5.
- H2O + 11Z-Eicosenoyl Coenzyme A <=> H+ + CoA + 11-Cis-Eicosenoate in the cytosol. RE3238 (EC 1.3.99.3), no gene assigned.
- ATP + CoA + 11-Cis-Eicosenoate => AMP + Diphosphate + 11Z-Eicosenoyl Coenzyme A in the cytosol. Long-Chain-Fatty-Acid Coenzyme A Ligase (EC 6.2.1.3), encoded by ACSL4 or ACSBG1 or ACSL3 or ACSBG2 or SLC27A2 or ACSL1 or ACSL6 or ACSL5.
- H2O + Octadecenoyl Coenzyme A (N-C18:1 Coenzyme A) <=> H+ + CoA + Octadecenoate (N-C18:1) in the cytosol. RE3245C (EC 1.14.18.1), no gene assigned. IT - fixed proton
- Oxygen + H+ + NADPH + Octadecenoyl Coenzyme A (N-C18:1 Coenzyme A) => 2 H2O + NADP+ + (6Z,9Z)-Octadecadienoyl Coenzyme A in the cytosol. HMR 2359 (EC 1.14.19.-), encoded by FADS2 or FADS1 or FADS3.
- 3 H+ + 2 NADPH + Palmitoyl Coenzyme A (N-C16:0 Coenzyme A) + Malonyl Coenzyme A => H2O + 2 NADP+ + CO2 + CoA + Stearoyl Coenzyme A (N-C18:0 Coenzyme A) in the cytosol. Fatty-Acyl Coenzyme A Synthase (N-C18:0CoA) (EC 2.3.1.86), encoded by (FASN) or (FASN and ELOVL6) and (ELOVL5) and (ELOVL2). PMID 11756679, 15507492, 2669958.
- Oxygen + H+ + NADH + Stearoyl Coenzyme A (N-C18:0 Coenzyme A) => 2 H2O + NAD+ + Octadecenoyl Coenzyme A (N-C18:1 Coenzyme A) in the cytosol. Stearoyl Coenzyme A Desaturase (N-C18:0CoA -> N-C18:1CoA) (EC 1.14.19.1), encoded by SCD. PMID 14967823. for homo sapiens, noted to actually be NADH-cyt b5, using NADH at present NJ
- Oxygen + H+ + NADH + Stearoyl Coenzyme A (N-C18:0 Coenzyme A) => 2 H2O + NAD+ + 11-Octadecenoyl Coenzyme A in the cytosol. Stearoyl Coenzyme A Desaturase (N-C18:0CoA -> N-C18:1CoA) (EC 1.14.19.1), encoded by SCD. PMID 14967823. for homo sapiens, noted to actually be NADH-cyt b5, using NADH at present NJ
- Oxygen + H+ + NADH + 11-Octadecenoyl Coenzyme A => 2 H2O + NAD+ + (6Z,9Z)-Octadecadienoyl Coenzyme A in the cytosol. Fatty Acyl Coenzyme A Desaturase (N-C18:1CoA -> N-C18:2CoA) (EC 1.14.19.1), encoded by FADS2. for homo sapiens, noted to actually be NADH-cyt b5, using NADH at present NJ
- Oxygen + H+ + NADH + Stearoyl Coenzyme A (N-C18:0 Coenzyme A) => 2 H2O + NAD+ + (2E)-Octadecenoyl Coenzyme A in the cytosol. Stearoyl Coenzyme A Desaturase (N-C18:0CoA -> N-C18:1CoA) (EC 1.14.19.1), encoded by SCD. PMID 14967823. for homo sapiens, noted to actually be NADH-cyt b5, using NADH at present NJ
- Oxygen + H+ + NADH + (2E)-Octadecenoyl Coenzyme A => 2 H2O + NAD+ + (6Z,9Z)-Octadecadienoyl Coenzyme A in the cytosol. Fatty Acyl Coenzyme A Desaturase (N-C18:1CoA -> N-C18:2CoA) (EC 1.14.99.25), encoded by FADS2. for homo sapiens, noted to actually be NADH-cyt b5, using NADH at present NJ
- H+ + NADPH + (2E)-Octadecenoyl Coenzyme A <=> NADP+ + Stearoyl Coenzyme A (N-C18:0 Coenzyme A) in the cytosol. RE0583C (EC 2.7.4.6), no gene assigned. PMID 10479480.
- H2O + Stearoyl Coenzyme A (N-C18:0 Coenzyme A) <=> H+ + CoA + Octadecanoate (N-C18:0) in the cytosol. Palmitoyl Coenzyme A Hydrolase (EC 3.1.2.2), encoded by ACOT6 or ACOT1 or BAAT. PMID 10092594, 10578051, 16103133, 16940157, 9153233.
- H+ + Stearoyl Coenzyme A (N-C18:0 Coenzyme A) + Malonyl Coenzyme A => CO2 + CoA + 3-Oxoeicosanoyl Coenzyme A in the cytosol. RE0565 (EC 2.3.1.199), encoded by ELOVL4 or ELOVL6 or ELOVL5 or ELOVL2. PMID 10479480.
- H+ + NADPH + 3-Oxoeicosanoyl Coenzyme A => NADP+ + 3-Hydroxyeicosanoyl Coenzyme A in the cytosol. RE0566, no gene assigned. PMID 10479480.
- 3-Hydroxyeicosanoyl Coenzyme A => H2O + (2E)-Eicosenoyl Coenzyme A in the cytosol. RE0567, no gene assigned. PMID 10479480.
- H+ + NADPH + (2E)-Eicosenoyl Coenzyme A => NADP+ + Arachidoyl Coenzyme A in the cytosol. RE0568, encoded by RPL14. PMID 10479480.
- H+ + Arachidoyl Coenzyme A + Malonyl Coenzyme A => CO2 + CoA + 3-Oxodocosanoyl Coenzyme A in the cytosol. RE0569, encoded by ELOVL4 or ELOVL6 or ELOVL5 or ELOVL2. PMID 10479480.
- H+ + NADPH + 3-Oxodocosanoyl Coenzyme A => NADP+ + 3-Hydroxydocosanoyl Coenzyme A in the cytosol. RE0570 (EC 1.1.1.330), no gene assigned. PMID 10479480.
- 3-Hydroxydocosanoyl Coenzyme A => H2O + (2E)-Docosenoyl Coenzyme A in the cytosol. RE0571 (EC 4.2.1.134), no gene assigned. PMID 10479480.
- H+ + NADPH + (2E)-Docosenoyl Coenzyme A => NADP+ + Docosanoyl Coenzyme A in the cytosol. Very-Long-Chain Enoyl Coenzyme A Reductase (EC 1.3.1.93), encoded by TECR or TECRL. PMID 10479480.
- H2O + Docosanoyl Coenzyme A <=> H+ + CoA + Docosanoic Acid in the cytosol. Palmitoyl Coenzyme A Hydrolase (EC 3.1.2.2), encoded by ACOT6 or ACOT1 or BAAT. PMID 10092594, 10578051, 16103133, 16940157, 9153233.
- H+ + Malonyl Coenzyme A + Docosanoyl Coenzyme A => CO2 + CoA + 3-Oxotetracosanoyl Coenzyme A in the cytosol. Very-Long-Chain 3-Oxoacyl Coenzyme A Synthase (EC 2.3.1.199), encoded by ELOVL5 or ELOVL1 or ELOVL4 or ELOVL3 or ELOVL7 or ELOVL6 or ELOVL2. PMID 10479480.
- H+ + NADPH + 3-Oxotetracosanoyl Coenzyme A => NADP+ + 3-Hydroxytetracosanoyl Coenzyme A in the cytosol. RE0574 (EC 1.1.1.330), no gene assigned. PMID 10479480.
- 3-Hydroxytetracosanoyl Coenzyme A => H2O + (2E)-Tetracosenoyl Coenzyme A in the cytosol. RE0575, no gene assigned. PMID 10479480.
- H+ + NADPH + (2E)-Tetracosenoyl Coenzyme A => NADP+ + Tetracosanoyl Coenzyme A in the cytosol. RE0576, no gene assigned. PMID 10479480.
- H2O + Tetracosanoyl Coenzyme A <=> H+ + CoA + Lignocerate in the cytosol. Palmitoyl Coenzyme A Hydrolase (EC 3.1.2.2), encoded by ACOT6 or ACOT1 or BAAT. PMID 10092594, 10578051, 16103133, 16940157, 9153233.
- H+ + Tetracosanoyl Coenzyme A + Malonyl Coenzyme A => CO2 + CoA + 3-Oxohexacosyl Coenzyme A in the cytosol. Very-Long-Chain 3-Oxoacyl Coenzyme A Synthase (EC 2.3.1.199), encoded by ELOVL5 or ELOVL1 or ELOVL4 or ELOVL3 or ELOVL7 or ELOVL6 or ELOVL2. PMID 18728184, 16036915.
- H+ + NADPH + 3-Oxohexacosyl Coenzyme A => NADP+ + 3-Hydroxyhexacosanoyl Coenzyme A in the cytosol. Very-Long-Chain 3-Oxoacyl Coenzyme A Reductase (EC 1.1.1.330), encoded by HSD17B12.
- 3-Hydroxyhexacosanoyl Coenzyme A => H2O + (2E)-Hexacosenoyl Coenzyme A in the cytosol. Very-Long-Chain (3R)-3-Hydroxyacyl Coenzyme A Dehydratase (EC 4.2.1.134), encoded by HACD3 or HIGD2A or HACD1 or HACD4 or HACD2.
- H+ + NADPH + (2E)-Hexacosenoyl Coenzyme A => NADP+ + Hexacosanoyl Coenzyme A in the cytosol. Very-Long-Chain Enoyl Coenzyme A Reductase (EC 1.3.1.93), encoded by TECR or TECRL.
- H2O + Arachidoyl Coenzyme A <=> H+ + CoA + Arachidic Acid in the cytosol. Palmitoyl Coenzyme A Hydrolase (EC 3.1.2.2), encoded by ACOT6 or ACOT1 or BAAT. PMID 10092594, 10578051, 16103133, 16940157, 9153233.
- Oxygen + H+ + NADPH + Stearoyl Coenzyme A (N-C18:0 Coenzyme A) => 2 H2O + NADP+ + 13Z-Octadecenoyl Coenzyme A in the cytosol. Stearoyl Coenzyme A 9-Desaturase (EC 1.14.19.1), encoded by SCD or SCD5.
- Oxygen + H+ + NADPH + Stearoyl Coenzyme A (N-C18:0 Coenzyme A) => 2 H2O + NADP+ + 11Z-Octadecenoyl Coenzyme A in the cytosol. Stearoyl Coenzyme A 9-Desaturase (EC 1.14.19.1), encoded by SCD or SCD5.
- H+ + Malonyl Coenzyme A + 11Z-Octadecenoyl Coenzyme A => CO2 + CoA + 3-Oxo-13-Cis-Eicosenoyl Coenzyme A in the cytosol. Very-Long-Chain 3-Oxoacyl Coenzyme A Synthase (EC 2.3.1.199), encoded by ELOVL5 or ELOVL1 or ELOVL4 or ELOVL3 or ELOVL7 or ELOVL6 or ELOVL2. PMID 10970790.
- H+ + NADPH + 3-Oxo-13-Cis-Eicosenoyl Coenzyme A => NADP+ + 3(S)-Hydroxy-13-Cis-Eicosenoyl Coenzyme A in the cytosol. Very-Long-Chain 3-Oxoacyl Coenzyme A Reductase (EC 1.1.1.330), encoded by HSD17B12. PMID 10970790.
- 3(S)-Hydroxy-13-Cis-Eicosenoyl Coenzyme A => H2O + Trans,Cis-2,13-Eicosadienoyl Coenzyme A in the cytosol. Very-Long-Chain (3R)-3-Hydroxyacyl Coenzyme A Dehydratase (EC 4.2.1.134), encoded by HACD3 or HIGD2A or HACD1 or HACD4 or HACD2. PMID 10970790.
- H+ + NADPH + Trans,Cis-2,13-Eicosadienoyl Coenzyme A => NADP+ + 13Z-Eicosenoyl Coenzyme A in the cytosol. Very-Long-Chain Enoyl Coenzyme A Reductase (EC 1.3.1.93), encoded by TECR or TECRL. PMID 10970790.
- Oxygen + H+ + NADPH + Stearoyl Coenzyme A (N-C18:0 Coenzyme A) => 2 H2O + NADP+ + Octadecenoyl Coenzyme A (N-C18:1 Coenzyme A) in the cytosol. Stearoyl Coenzyme A 9-Desaturase (EC 1.14.19.1), encoded by SCD or SCD5 or FADS6.
- Oxygen + H+ + NADPH + Stearoyl Coenzyme A (N-C18:0 Coenzyme A) => 2 H2O + NADP+ + 9E-Octadecenoic Acid in the cytosol. Stearoyl Coenzyme A 9-Desaturase (EC 1.14.19.1), encoded by SCD or SCD5.
- Oxygen + H+ + NADPH + Stearoyl Coenzyme A (N-C18:0 Coenzyme A) => 2 H2O + NADP+ + 7Z-Octadecenoyl Coenzyme A in the cytosol. Stearoyl Coenzyme A 9-Desaturase (EC 1.14.19.1), encoded by SCD or SCD5.
- H+ + Malonyl Coenzyme A + 7Z-Octadecenoyl Coenzyme A => CO2 + CoA + 3-Oxo-9-Cis-Eicosenoyl Coenzyme A in the cytosol. Very-Long-Chain 3-Oxoacyl Coenzyme A Synthase (EC 2.3.1.199), encoded by ELOVL5 or ELOVL1 or ELOVL4 or ELOVL3 or ELOVL7 or ELOVL6 or ELOVL2. PMID 10970790.
- H+ + NADPH + 3-Oxo-9-Cis-Eicosenoyl Coenzyme A => NADP+ + 3(S)-Hydroxy-9-Cis-Eicosenoyl Coenzyme A in the cytosol. Very-Long-Chain 3-Oxoacyl Coenzyme A Reductase (EC 1.1.1.330), encoded by HSD17B12. PMID 10970790.
- 3(S)-Hydroxy-9-Cis-Eicosenoyl Coenzyme A => H2O + Trans,Cis-2,9-Eicosadienoyl Coenzyme A in the cytosol. Very-Long-Chain (3R)-3-Hydroxyacyl Coenzyme A Dehydratase (EC 4.2.1.134), encoded by HACD3 or HIGD2A or HACD1 or HACD4 or HACD2. PMID 10970790.
- H+ + NADPH + Trans,Cis-2,9-Eicosadienoyl Coenzyme A => NADP+ + 9Z-Eicosenoyl Coenzyme A in the cytosol. Very-Long-Chain Enoyl Coenzyme A Reductase (EC 1.3.1.93), encoded by TECR or TECRL. PMID 10970790.
- H+ + Malonyl Coenzyme A + 9Z-Eicosenoyl Coenzyme A => CO2 + CoA + 3-Oxo-11Cis-Docosenoyl Coenzyme A in the cytosol. Very-Long-Chain 3-Oxoacyl Coenzyme A Synthase (EC 2.3.1.199), encoded by ELOVL5 or ELOVL1 or ELOVL4 or ELOVL3 or ELOVL7 or ELOVL6 or ELOVL2. PMID 10970790.
- H+ + NADPH + 3-Oxo-11Cis-Docosenoyl Coenzyme A => NADP+ + 3(S)-Hydroxy-11Cis-Docosenoyl Coenzyme A in the cytosol. Very-Long-Chain 3-Oxoacyl Coenzyme A Reductase (EC 1.1.1.330), encoded by HSD17B12. PMID 10970790.
- 3(S)-Hydroxy-11Cis-Docosenoyl Coenzyme A => H2O + Trans,Cis-2,11-Docosadienoyl Coenzyme A in the cytosol. Very-Long-Chain (3R)-3-Hydroxyacyl Coenzyme A Dehydratase (EC 4.2.1.134), encoded by HACD3 or HIGD2A or HACD1 or HACD4 or HACD2. PMID 10970790.
- H+ + NADPH + Trans,Cis-2,11-Docosadienoyl Coenzyme A => NADP+ + 11Z-Docosenoyl Coenzyme A in the cytosol. Very-Long-Chain Enoyl Coenzyme A Reductase (EC 1.3.1.93), encoded by TECR or TECRL. PMID 10970790.
- H+ + Palmitoyl Coenzyme A (N-C16:0 Coenzyme A) + Malonyl Coenzyme A => CO2 + CoA + 3-Oxooctadecanoyl Coenzyme A in the cytosol. Very-Long-Chain 3-Oxoacyl Coenzyme A Synthase (EC 2.3.1.199), encoded by ELOVL5 or ELOVL1 or ELOVL4 or ELOVL3 or ELOVL7 or ELOVL6 or ELOVL2. PMID 16564093, 19505953, 17583696, 12032166, 11567032.
- H+ + NADPH + 3-Oxooctadecanoyl Coenzyme A => NADP+ + 3-Hydroxyoctadecanoyl Coenzyme A in the cytosol. RE0581 (EC 1.1.1.2), no gene assigned. PMID 10479480.
- 3-Hydroxyoctadecanoyl Coenzyme A => H2O + (2E)-Octadecenoyl Coenzyme A in the cytosol. Very-Long-Chain (3R)-3-Hydroxyacyl Coenzyme A Dehydratase (EC 4.2.1.134), encoded by HACD3 or HIGD2A or HACD1 or HACD4 or HACD2. PMID 16564093, 4379659.
- Oxygen + H+ + NADPH + Palmitoyl Coenzyme A (N-C16:0 Coenzyme A) => 2 H2O + NADP+ + Palmitoleyl Coenzyme A in the cytosol. Stearoyl Coenzyme A 9-Desaturase (EC 1.14.19.1), encoded by SCD or SCD5.
- Oxygen + H+ + NADPH + Palmitoyl Coenzyme A (N-C16:0 Coenzyme A) => 2 H2O + NADP+ + 7Z-Hexadecenoyl Coenzyme A in the cytosol. Stearoyl Coenzyme A 9-Desaturase (EC 1.14.19.1), encoded by SCD or SCD5.
- Oxygen + H+ + NADH + Myristoyl Coenzyme A => 2 H2O + NAD+ + Tetradecenoyl Coenzyme A (N-C14:1) in the cytosol. Desaturation of Myristic Acid to 9-Tetradecenoic Acid (EC 1.14.19.1), encoded by FADS2. PMID 10393134. GPR taken from Recon. Occurs in natural fats, e.g. Cottonseed oil Myristoleic acid is a monounsaturated fatty acid that represent approximately 0.3 - 0.7% of the total fatty acid composition of adipose tissue triacylglycerol in human. (PMID 10393134)
- Oxygen + H+ + NADPH + Myristoyl Coenzyme A => 2 H2O + NADP+ + 9E-Tetradecenoyl Coenzyme A in the cytosol. Stearoyl Coenzyme A 9-Desaturase (EC 1.14.19.1), encoded by SCD or SCD5.
- Oxygen + H+ + NADPH + Myristoyl Coenzyme A => 2 H2O + NADP+ + Cis-Myrist-7-Enoyl Coenzyme A in the cytosol. Stearoyl Coenzyme A 9-Desaturase (EC 1.14.19.1), encoded by SCD or SCD5.
- Oxygen + H+ + NADPH + Myristoyl Coenzyme A => 2 H2O + NADP+ + 5Z-Tetradecenoyl Coenzyme A in the cytosol. Stearoyl Coenzyme A 9-Desaturase (EC 1.14.19.1), encoded by SCD or SCD5.
- 20 H+ + 14 NADPH + Acetyl Coenzyme A + 7 Malonyl Coenzyme A => 6 H2O + 14 NADP+ + 7 CO2 + 8 CoA + Hexadecanoate (N-C16:0) in the cytosol. B-Ketoacyl Synthetase (Palmitate, N-C16:0) (EC 2.3.1.85), encoded by (FASN) or (FASN and ELOVL6) and (ELOVL5) and (ELOVL2). PMID 11756679, 15507492, 2669958.
- 3 H+ + 2 NADPH + Hexadecanoate (N-C16:0) + Malonyl Coenzyme A => H2O + 2 NADP+ + CO2 + CoA + Octadecanoate (N-C18:0) in the cytosol. Fas180 (EC 2.7.1.91), no gene assigned. PMID 22041191. taken from adipocyte model
- H+ + Malonyl Coenzyme A + Arachidoyl Coenzyme A => CO2 + CoA + 3-Oxodocosanoyl Coenzyme A in the extracellular space. RE0569, encoded by LOXL2. PMID 10479480.
- ATP + CoA + Butyrate => AMP + Diphosphate + Butanoyl Coenzyme A in the cytosol. Carboxylic Acid:Coa Ligase (AMP-Forming) (EC 6.2.1.2), encoded by ACSM3 or ACSM2B or ACSM1 or ACSM5 or ACSM2A or ACSM4.
- ATP + CoA + Valeric Acid => AMP + Diphosphate + Pentanoyl Coenzyme A in the cytosol. Butyrate Coenzyme A Ligase (EC 6.2.1.2), encoded by ACSM3 or ACSM2B or ACSM1 or ACSM5 or ACSM2A or ACSM4.
- ATP + CoA + Caproic Acid => AMP + Diphosphate + Hexanoyl Coenzyme A (N-C6:0Coenzyme A) in the cytosol. Butyrate Coenzyme A Ligase (EC 6.2.1.2), encoded by ACSM3 or ACSM2B or ACSM1 or ACSM5 or ACSM2A or ACSM4.
- ATP + CoA + Heptylic Acid => AMP + Diphosphate + Heptanoyl Coenzyme A in the cytosol. Butyrate Coenzyme A Ligase (EC 6.2.1.2), encoded by ACSM3 or ACSM2B or ACSM1 or ACSM5 or ACSM2A or ACSM4.
- ATP + CoA + Nonanoic Acid => AMP + Diphosphate + Nonanoyl Coenzyme A in the cytosol. Butyrate Coenzyme A Ligase (EC 6.2.1.2), encoded by ACSM3 or ACSM2B or ACSM1 or ACSM5 or ACSM2A or ACSM4.
- ATP + CoA + Decanoate (N-C10:0) => AMP + Diphosphate + Decanoyl Coenzyme A (N-C10:0 Coenzyme A) in the cytosol. Butyrate Coenzyme A Ligase (EC 6.2.1.2), encoded by ACSM3 or ACSM2B or ACSM1 or ACSM5 or ACSM2A or ACSM4.
- ATP + CoA + Undecylic Acid => AMP + Diphosphate + Undecanoyl Coenzyme A in the cytosol. Butyrate Coenzyme A Ligase (EC 6.2.1.2), encoded by ACSM3 or ACSM2B or ACSM1 or ACSM5 or ACSM2A or ACSM4.
- ATP + CoA + Dodecanoic Acid => AMP + Diphosphate + Lauroyl Coenzyme A in the cytosol. Long-Chain-Fatty-Acid Coenzyme A Ligase (EC 6.2.1.3), encoded by ACSL4 or ACSBG1 or ACSL3 or ACSBG2 or SLC27A2 or ACSL1 or ACSL6 or ACSL5.
- ATP + CoA + Tridecanoic Acid => AMP + Diphosphate + Tridecanoyl Coenzyme A in the cytosol. Long-Chain-Fatty-Acid Coenzyme A Ligase (EC 6.2.1.3), encoded by ACSL4 or ACSBG1 or ACSL3 or ACSBG2 or SLC27A2 or ACSL1 or ACSL6 or ACSL5.
- ATP + CoA + 9E-Tetradecenoic Acid (N-C14:1) => AMP + Diphosphate + 9E-Tetradecenoyl Coenzyme A in the cytosol. Long-Chain-Fatty-Acid Coenzyme A Ligase (EC 6.2.1.3), encoded by ACSL4 or ACSBG1 or ACSL3 or ACSBG2 or SLC27A2 or ACSL1 or ACSL6 or ACSL5.
- ATP + CoA + 7Z-Tetradecenoic Acid => AMP + Diphosphate + Cis-Myrist-7-Enoyl Coenzyme A in the cytosol. Long-Chain-Fatty-Acid Coenzyme A Ligase (EC 6.2.1.3), encoded by ACSL4 or ACSBG1 or ACSL3 or ACSBG2 or SLC27A2 or ACSL1 or ACSL6 or ACSL5.
- ATP + CoA + 5Z-Tetradecenoic Acid => AMP + Diphosphate + 5Z-Tetradecenoyl Coenzyme A in the cytosol. Long-Chain-Fatty-Acid Coenzyme A Ligase (EC 6.2.1.3), encoded by ACSL4 or ACSBG1 or ACSL3 or ACSBG2 or SLC27A2 or ACSL1 or ACSL6 or ACSL5.
- ATP + CoA + 7Z-Hexadecenoic Acid => AMP + Diphosphate + 7Z-Hexadecenoyl Coenzyme A in the cytosol. Long-Chain-Fatty-Acid Coenzyme A Ligase (EC 6.2.1.3), encoded by ACSL4 or ACSBG1 or ACSL3 or ACSBG2 or SLC27A2 or ACSL1 or ACSL6 or ACSL5.
- ATP + CoA + 10Z-Heptadecenoic Acid => AMP + Diphosphate + 10Z-Heptadecenoyl Coenzyme A in the cytosol. Long-Chain-Fatty-Acid Coenzyme A Ligase (EC 6.2.1.3), encoded by ACSL4 or ACSBG1 or ACSL3 or ACSBG2 or SLC27A2 or ACSL1 or ACSL6 or ACSL5.